De Novo Triacylglycerol Biosynthesis TG(18:3(9Z,12Z,15Z)/20:4(5Z,8Z,11Z,14Z)/22:6(4Z,7Z,10Z,13Z,16Z,19Z)) (SMP0091216, PW092236)

Organism: Rattus norvegicus
Category: Metabolic

Summary:
A triglyceride (TG, triacylglycerol, TAG, or triacylglyceride) is an ester derived from glycerol and three fatty acids. Triglycerides are the main constituents of body fat in humans and other animals, as well as vegetable fat. They are also present in the blood to enable the bidirectional transference of adipose fat and blood glucose from the liver, and are a major component of human skin oils (Wikipedia). De novo biosynthesis of triglycerides is also known as the phosphatidic acid pathway, and it is mainly associated with the liver and adipose tissue. All membrane-localized enzymes are coloured dark green in the image. First, dihydroxyacetone phosphate (or glycerone phosphate) from glycolysis is used by the cytosolic enzyme glycerol-3-phosphate dehydrogenase [NAD(+)] to synthesize sn-glycerol 3-phosphate. Second, the mitochondrial outer membrane enzyme glycerol-3-phosphate acyltransferase esterifies an acyl-group to the sn-1 position of sn-glycerol 3-phosphate to form 1-acyl-sn-glycerol 3-phosphate (lysophosphatidic acid or LPA). The next three steps are localized to the endoplasmic reticulum membrane. The enzyme 1-acyl-sn-glycerol-3-phosphate acyltransferase converts LPA into phosphatidic acid (1,2-diacyl-sn-glycerol 3-phosphate) by esterifying an acyl-group to the sn-2 position of the glycerol backbone. Next, magnesium-dependent phosphatidate phosphatase catalyzes the conversion of phosphatidic acid into diacylglycerol. Last, the enzyme diacylglycerol O-acyltransferase synthesizes triacylglycerol from diacylglycerol and a fatty acyl-CoA.

Steps:
1. NADH + Dihydroxyacetone phosphate + Hydrogen Ion => NAD + Glycerol 3-phosphate; catalysed by Glycerol-3-phosphate dehydrogenase [NAD(+)], cytoplasmic (Gpd1l)
2. alpha-Linolenoyl-CoA + Glycerol 3-phosphate => Coenzyme A + LPA(18:3(9Z,12Z,15Z)/0:0); catalysed by Glycerol-3-phosphate acyltransferase 2, mitochondrial (Gpat2)
3. Transport: LPA(18:3(9Z,12Z,15Z)/0:0) [Mitochondrial Outer Membrane] => LPA(18:3(9Z,12Z,15Z)/0:0) [Endoplasmic Reticulum Membrane]
4. Arachidonyl-CoA + LPA(18:3(9Z,12Z,15Z)/0:0) => Coenzyme A + PA(18:3(9Z,12Z,15Z)/20:4(5Z,8Z,11Z,14Z)); catalysed by 1-acylglycerol-3-phosphate O-acyltransferase 1
5. Water + PA(18:3(9Z,12Z,15Z)/20:4(5Z,8Z,11Z,14Z)) => DG(18:3(9Z,12Z,15Z)/20:4(5Z,8Z,11Z,14Z)/0:0) + Phosphate; catalysed by Lipin 2
6. DG(18:3(9Z,12Z,15Z)/20:4(5Z,8Z,11Z,14Z)/0:0) + Docosahexaenoyl-CoA => Coenzyme A + TG(18:3(9Z,12Z,15Z)/20:4(5Z,8Z,11Z,14Z)/22:6(4Z,7Z,10Z,13Z,16Z,19Z))[iso6]; catalysed by Diacylglycerol O-acyltransferase (Dgat1)

Linked pathways:
Glycolysis via Dihydroxyacetone phosphate

Proteins:
Glycerol-3-phosphate dehydrogenase [NAD(+)] (Gpd1l, D3ZAP9); Glycerol-3-phosphate acyltransferase 2, mitochondrial (Gpat2, D3ZI76); 1-acylglycerol-3-phosphate O-acyltransferase 1; Lipin 2; Diacylglycerol O-acyltransferase 1 (Dgat1, Q9ERM3)

Metabolites:
Arachidonyl-CoA; Coenzyme A; DG(18:3(9Z,12Z,15Z)/20:4(5Z,8Z,11Z,14Z)/0:0); Dihydroxyacetone phosphate; Docosahexaenoyl-CoA; Glycerol 3-phosphate; Hydrogen Ion; LPA(18:3(9Z,12Z,15Z)/0:0); NAD; NADH; PA(18:3(9Z,12Z,15Z)/20:4(5Z,8Z,11Z,14Z)); Phosphate; TG(18:3(9Z,12Z,15Z)/20:4(5Z,8Z,11Z,14Z)/22:6(4Z,7Z,10Z,13Z,16Z,19Z))[iso6]; Water; alpha-Linolenoyl-CoA